Peptidoglycan biosynthesis in Lactobacillus gasseri ATCC 33323 = JCM 1131
Subsystem of KBase model GCF_000014425.1, a genome-scale metabolic model of Lactobacillus gasseri ATCC 33323 = JCM 1131. It holds 7 reactions and 3 genes.
The model file names no subsystems; reactions are grouped by the subsystem or pathway that their identifiers have in BiGG, VMH, KEGG or MetaCyc, so a group may be only a fragment of its pathway.

reaction | equation | compartment | EC | gene rule | PMID
Undecaprenyl-diphosphate phosphohydrolase | H2O + Bactoprenyl diphosphate => Phosphate + 2 H+ + Undecaprenylphosphate | cytosol | 3.6.1.27 | - | -
UDPMurAc(oyl-L-Ala-D-gamma-Glu-L-Lys-D-Ala-D-Ala):undecaprenyl-phosphate phospho-N-acetylmuramoyl-pentapeptide-transferase | Undecaprenylphosphate + UDPMurAc(oyl-L-Ala-D-gamma-Glu-L-Lys-D-Ala-D-Ala) <=> UMP + MurAc(oyl-L-Ala-D-gamma-Glu-L-Lys-D-Ala-D-Ala)-diphospho- undecaprenol | cytosol | 2.7.8.13 | mraY [LGAS_RS05930] | -
UDP-N-acetylmuramoyl-L-alanyl-gamma-D-glutamyl-meso-2,6-diaminopimeloyl-D-alanyl-D-alanine:undecaprenyl-phosphate phospho-N-acetylmuramoyl-pentapeptide-transferase | Undecaprenylphosphate + UDP-N-acetylmuramoyl-L-alanyl-D-glutamyl-6-carboxy-L-lysyl-D-alanyl- D-alanine <=> UMP + Undecaprenyl-diphospho-N-acetylmuramoyl-L-alanyl-D-glutamyl-meso-2-6-diaminopimeloyl-D-alanyl-D-alanine | cytosol | 2.7.8.13 | mraY [LGAS_RS05930] | -
UDP-N-acetyl-D-glucosamine:undecaprenyl-diphospho-N-acetylmuramoyl-L-alanyl-gamma-D-glutamyl-meso-2,6-diaminopimeloyl-D-alanyl-D-alanine 4-beta-N-acetylglucosaminlytransferase | UDP-N-acetylglucosamine + Undecaprenyl-diphospho-N-acetylmuramoyl-L-alanyl-D-glutamyl-meso-2-6-diaminopimeloyl-D-alanyl-D-alanine <=> UDP + Undecaprenyl-diphospho-N-acetylmuramoyl--N-acetylglucosamine-L-ala-D-glu-meso-2-6-diaminopimeloyl-D-ala-D-ala | cytosol | 2.4.1.227 | murG [LGAS_RS05920] | -
Undecaprenyl-diphospho-N-acetylmuramoyl-(N-acetylglucosamine)- | ATP + NH3 + Undecaprenyl-diphospho-N-acetylmuramoyl--N-acetylglucosamine-L-ala-D-glu-meso-2-6-diaminopimeloyl-D-ala-D-ala => ADP + Phosphate + H+ + Undecaprenyl-diphospho-N-acetylmuramoyl-(N-acetylglucosamine)-L-alanyl-D-glutaminyl-meso-2,6-diaminopimeloyl-D-alanyl-D-alanine | cytosol | 6.3.1.2 | glnA [LGAS_RS06775] | -
UDP-N-acetyl-D-glucosamine:N-acetyl-alpha-D-muramyl(oyl-L-Ala-gamma-D-Glu-L-Lys-D-Ala-D-Ala)-diphosphoundecaprenol 4-beta-N-acetylglucosaminlytransferase | UDP-N-acetylglucosamine + MurAc(oyl-L-Ala-D-gamma-Glu-L-Lys-D-Ala-D-Ala)-diphospho- undecaprenol <=> UDP + Undecaprenyl-diphospho-N-acetylmuramoyl-(N-acetylglucosamine)-L-alanyl-gamma-D-glutamyl-L-lysyl-D-alanyl-D-alanine | cytosol | 2.4.1.227 | murG [LGAS_RS05920] | -
Undecaprenyl-diphospho-N-acetylmuramoyl-(N-acetylglucosamine)-L-alanyl-gamma-D-glutamyl-L-lysyl-D-alanyl-D-alanine:ammonia ligase (ADP-forming) | ATP + NH3 + Undecaprenyl-diphospho-N-acetylmuramoyl-(N-acetylglucosamine)-L-alanyl-gamma-D-glutamyl-L-lysyl-D-alanyl-D-alanine => ADP + Phosphate + H+ + Undecaprenyl-diphospho-N-acetylmuramoyl-(N-acetylglucosamine)-L-alanyl-D-isoglutaminyl-L-lysyl-D-alanyl-D-alanine | cytosol | 6.3.5.- | glnA [LGAS_RS06775] | -